3-chlorocatechol degradation II (ortho) in Enterobacter hormaechei
Subsystem of Enterobacter-Hormaechei (paromita98/RECONSTRUCTION-OF-GENOME-SCALE-METABOLIC-MODEL), a genome-scale metabolic model of Enterobacter hormaechei. It holds 13 reactions and 1 gene.

1. 4-Carboxymethylenebut-2-en-4-olide lactonohydrolase, EC 3.1.1.45
   H2O + 4-Carboxymethylenebut-2-en-4-olide => H+ + Maleylacetate  (cytosol)
   Genes: NZ_CP035385_1_208027_207230

2. 3-oxoadipate:NAD+ oxidoreductase, EC 1.3.1.32
   H+ + NADH + Maleylacetate => NAD + 3-Oxoadipate  (cytosol)

3. 3-oxoadipate:NADP+ oxidoreductase, EC 1.3.1.32
   H+ + NADPH + Maleylacetate => NADP + 3-Oxoadipate  (cytosol)

4. 5-fluoromuconolactone lactonohydrolase, EC 3.1.1.45
   H2O + 5-Fluoromuconolactone <=> 2 H+ + Maleylacetate + F-  (cytosol)
   Genes: NZ_CP035385_1_208027_207230

5. 4-fluoromuconolactone lactonohydrolase, EC 3.1.1.45
   H2O + 4-Fluoromuconolactone <=> 2 H+ + Maleylacetate + F-  (cytosol)
   Genes: NZ_CP035385_1_208027_207230

6. Protoanemonin lactonohydrolase, EC 3.1.1.45
   H2O + Protoanemonin => H+ + cis-Acetylacrylate  (cytosol)
   Genes: NZ_CP035385_1_208027_207230

7. rxn03801, EC 3.1.1.45
   H2O + cis-2-Chlorodienelactone => H+ + 2-Chloromaleylacetate  (cytosol)
   Genes: NZ_CP035385_1_208027_207230

8. 4-carboxymethylenebut-2-en-4-olide lactonohydrolase, EC 3.1.1.45
   H2O + 2,5-Dichloro-carboxymethylenebut-2-en-4-olide => H+ + 2,5-Dichloro-4-oxohex-2-enedioate  (cytosol)
   Genes: NZ_CP035385_1_208027_207230

9. 4-carboxymethylenebut-2-en-4-olide lactonohydrolase, EC 3.1.1.45
   H2O + trans-4-Carboxymethylenebut-2-en-4-olide => H+ + Maleylacetate  (cytosol)
   Genes: NZ_CP035385_1_208027_207230

10. 2,3,5-trichlorodienelactone lactonohydrolase, EC 3.1.1.45
   H2O + 2,3,5-Trichlorodienelactone => H+ + 2,3,5-Trichloromaleylacetate  (cytosol)
   Genes: NZ_CP035385_1_208027_207230

11. dienelactone hydrolase, EC 3.1.1.45
   H2O + 3-Chloro-2-methyldienelactone => H+ + 3-Chloro-2-methylmaleylacetate  (cytosol)
   Genes: NZ_CP035385_1_208027_207230

12. dienelactone hydrolase, EC 3.1.1.45
   H2O + 2-Chloro-5-methyl-cis-dienelactone => H+ + 2-Chloro-5-methylmaleylacetate  (cytosol)
   Genes: NZ_CP035385_1_208027_207230

13. maleylacetate reductase, EC 1.3.1.32
   H+ + NADH + 5-Methylmaleylacetate => NAD + 2-Methyl-3-oxoadipate  (cytosol)